One subsystem of Acidobacteriota (hariszaf/metabolic_toy_model), a genome-scale metabolic model of an organism or community that the file does not name: 11 reactions and 9 genes.
The model file names no subsystems; reactions are grouped by the subsystem or pathway that their identifiers have in BiGG, VMH, KEGG or MetaCyc, so a group may be only a fragment of its pathway.

reaction | equation | compartment | EC | gene rule | PMID
N-Succinyl-LL-2,6-diaminoheptanedioate amidohydrolase | H2O + N-Succinyl-L-2,6-diaminopimelate ⇌ Succinate + LL-2,6-Diaminopimelate | cytosol | 3.5.1.18 | ENSB:NI8kub5SubMmYIf | -
LL-2,6-Diaminoheptanedioate 2-epimerase | LL-2,6-Diaminopimelate ⇌ meso-2,6-Diaminopimelate | cytosol | 5.1.1.7 | ENSB:c4oSDVHl0pMBDEv | -
UDP-N-acetylmuramoyl-L-alanyl-D-glutamate:(L)-meso-2,6-diaminoheptanedioate gamma-ligase (ADP-forming) | ATP + meso-2,6-Diaminopimelate + UDP-N-acetylmuramoyl-L-alanyl-D-glutamate → ADP + Phosphate + H+ + UDP-N-acetylmuramoyl-L-alanyl-D-gamma-glutamyl-meso-2-6-diaminopimelate | cytosol | 6.3.2.13 | ENSB:bPpIewFJQObYRNT | -
UDP-N-acetylmuramoyl-L-alanyl-D-glutamyl-meso-2,6-diaminoheptanedioate:D-alanyl-D-alanine ligase(ADP-forming) | ATP + Ala-Ala + UDP-N-acetylmuramoyl-L-alanyl-D-gamma-glutamyl-meso-2-6-diaminopimelate → ADP + Phosphate + H+ + UDP-N-acetylmuramoyl-L-alanyl-D-glutamyl-6-carboxy-L-lysyl-D-alanyl- D-alanine | cytosol | 6.3.2.10, 6.3.2.15 | ENSB:VjLN-IbZ5WsPWVs | -
meso-2,6-diaminoheptanedioate carboxy-lyase (L-lysine-forming) | H+ + meso-2,6-Diaminopimelate → CO2 + L-Lysine | cytosol | 4.1.1.20 | ENSB:EzLshgezsC4E-l2 | -
L-aspartate-4-semialdehyde hydro-lyase [adding pyruvate and cyclizing; (2S,4S)-4-hydroxy-2,3,4,5-tetrahydrodipicolinate-forming] | Pyruvate + L-Aspartate4-semialdehyde ⇌ H2O + H+ + (2S,4S)-4-Hydroxy-2,3,4,5-tetrahydrodipicolinate | cytosol | 4.3.3.7 | ENSB:gtnyh2mQGAfvtds or ENSB:QUWbY0vIo3BvEDo | -
2,3,4,5-tetrahydrodipicolinate:NADP+ 4-oxidoreductase | H2O + NADP + tetrahydrodipicolinate ⇌ NADPH + H+ + (2S,4S)-4-Hydroxy-2,3,4,5-tetrahydrodipicolinate | cytosol | - | ENSB:tbcvEgJ7tu6jUBU | -
2,3,4,5-tetrahydrodipicolinate:NAD+ 4-oxidoreductase | H2O + NAD + tetrahydrodipicolinate ⇌ NADH + H+ + (2S,4S)-4-Hydroxy-2,3,4,5-tetrahydrodipicolinate | cytosol | 1.17.1.8 | ENSB:tbcvEgJ7tu6jUBU | -
rxn03012 | L-2-Amino-6-oxopimelate → H2O + H+ + tetrahydrodipicolinate | cytosol | 3.5.99.- | - | -
Succinyl-CoA:2,3,4,5-tetrahydropyridine-2,6-dicarboxylate N-succinyltransferase | H2O + Succinyl-CoA + tetrahydrodipicolinate → CoA + N-Succinyl-L-2-amino-6-oxopimelate | cytosol | 2.3.1.117 | ENSB:NG-a2ta5BsjzMsw | -
2,3,4,5-Tetrahydrodipicolinate:NADP+ oxidoreductase | NADP + tetrahydrodipicolinate ⇌ NADPH + H+ + Dihydrodipicolinate | cytosol | 1.3.1.26 | ENSB:tbcvEgJ7tu6jUBU | -

Genes: ENSB:c4oSDVHl0pMBDEv, ENSB:bPpIewFJQObYRNT, ENSB:EzLshgezsC4E-l2, ENSB:VjLN-IbZ5WsPWVs, ENSB:NG-a2ta5BsjzMsw, ENSB:tbcvEgJ7tu6jUBU, ENSB:NI8kub5SubMmYIf, ENSB:gtnyh2mQGAfvtds, ENSB:QUWbY0vIo3BvEDo

Subsystem: Lysine biosynthesis